Nitrogen metabolism in Synechocystis sp. PCC 6803
Subsystem of Synechocystis sp. PCC 6803 (cnapy-org/metabolic-pathway-maps), a genome-scale metabolic model of Synechocystis sp. PCC 6803. It holds 12 reactions and 12 genes.

- ATP + CO2 + Ammonium => ADP + Carbamoyl phosphate + 2 H+ in the cytosol. Carbamate kinase (EC 2.7.2.2), encoded by arcC.
- CO2 + 5,10-Methylenetetrahydrofolate + NADH + Ammonium => Glycine + NAD+ + 5,6,7,8-Tetrahydrofolate in the cytosol. GLYCL 2 (EC 1.4.4.2, 1.8.1.4, 2.1.2.10), encoded by gcvT.
- 2 Reduced ferredoxin + 2 H+ + Nitrate => 2 Oxidized ferredoxin + H2O + Nitrite in the cytosol. Ferredoxin-nitrate reductase (EC 1.7.7.2), encoded by narB.
- 6 Reduced ferredoxin + 8 H+ + Nitrite => 6 Oxidized ferredoxin + 2 H2O + Ammonium in the cytosol. Ferredoxin-Nitrite Reductase (EC 1.7.7.1), encoded by nirA.
- Cyanate + 3 H+ + Bicarbonate => 2 CO2 + Ammonium in the cytosol. Cyanate aminohydrolase (EC 4.2.1.104), encoded by cynS.
- L-Asparagine + H2O => L-Aspartate + Ammonium in the cytosol. L-asparaginase (EC 3.5.1.1, 3.5.1.38, 3.5.5.4), encoded by sll0422.
- L-Aspartate + ATP + L-Glutamine + H2O => AMP + L-Asparagine + L-Glutamate + H+ + Diphosphate in the cytosol. Asparagine synthase (glutamine-hydrolysing) (EC 6.3.5.4), no gene assigned.
- ATP + L-Glutamate + Ammonium => ADP + L-Glutamine + H+ + Phosphate in the cytosol. Glutamine synthetase (EC 6.3.1.2), encoded by glnN or glnA.
- 2-Oxoglutarate + 2 Reduced ferredoxin + L-Glutamine + 2 H+ => 2 Oxidized ferredoxin + 2 L-Glutamate in the cytosol. L-glutamate ferredoxin oxidoreductase (EC 1.4.7.1), encoded by gltB.
- L-Glutamate + H2O + NADP+ <=> 2-Oxoglutarate + H+ + NADPH + Ammonium in the cytosol. Glutamate dehydrogenase (NADP) (EC 1.4.1.13, 1.4.1.3, 1.4.1.4), encoded by gdhA.
- 2-Oxoglutarate + L-Glutamine + H+ + NADH => 2 L-Glutamate + NAD+ in the cytosol. Glutamate synthase NADH2 (EC 1.4.1.14), encoded by gltB and gltD.
- L-Glutamine + H2O => L-Glutamate + Ammonium in the cytosol. Glutaminase (EC 1.4.1.13, 1.4.7.1, 3.5.1.2), encoded by slr2079.

Genes: sll0422, arcC, gltB, glnN, glnA, gdhA, slr2079, gltD, gcvT, narB, nirA, cynS